Path2Models BMID000000142555: Glycolysis / Gluconeogenesis
Organism: Helicobacter pylori PeCan18
27 reactions and 21 genes.
The model assigns no subsystems; reactions are grouped by the KEGG pathway of their KEGG reaction, so a group may be only a fragment of its pathway. Arrows are two-way because the pipeline did not curate directions.

- D-fructofuranose 1,6-bisphosphate(4-) ⇌ D-glyceraldehyde 3-phosphate + glycerone phosphate in the intracellular. D-fructose-1,6-bisphosphate D-glyceraldehyde-3-phosphate-lyase (glycerone-phosphate-forming) (EC 4.1.2.13), encoded by HPPC18_00880.
- H(+) + NADH(2-) + 3-phosphonato-D-glyceroyl phosphate(4-) ⇌ D-glyceraldehyde 3-phosphate + NAD(+) + phosphate in the intracellular. D-glyceraldehyde-3-phosphate:NAD+ oxidoreductase (phosphorylating) (EC 1.2.1.12, 1.2.1.13, 1.2.1.59), encoded by HPPC18_04525 or HPPC18_06730.
- glycerone phosphate ⇌ D-glyceraldehyde 3-phosphate in the intracellular. D-glyceraldehyde-3-phosphate aldose-ketose-isomerase (EC 5.3.1.1), encoded by HPPC18_00965.
- H(+) + 3-phosphonato-D-glyceroyl phosphate(4-) + NADPH ⇌ NADP(+) + D-glyceraldehyde 3-phosphate + phosphate in the intracellular. D-glyceraldehyde-3-phosphate:NADP+ oxidoreductase (phosphorylating) (EC 1.2.1.13, 1.2.1.59), encoded by HPPC18_04525 or HPPC18_06730.
- H(+) + NADH(2-) + Enzyme N6-(lipoyl)lysine ⇌ dihydrolipoylprotein + NAD(+) in the intracellular. enzyme N6-(dihydrolipoyl)lysine:NAD+ oxidoreductase (EC 1.8.1.4), encoded by HPPC18_02830 or HPPC18_02835 or HPPC18_02840 or HPPC18_02845 or HPPC18_05495 or HPPC18_05500 or HPPC18_05505 or HPPC18_05510.
- dihydrolipoylprotein + acetyl-CoA(4-) ⇌ CoA + [Dihydrolipoyllysine-residue acetyltransferase] S-acetyldihydrolipoyllysine in the intracellular. acetyl-CoA:enzyme N6-(dihydrolipoyl)lysine S-acetyltransferase (EC 2.3.1.12), encoded by HPPC18_05495 or HPPC18_05500 or HPPC18_05505 or HPPC18_05510.
- H(+) + [Dihydrolipoyllysine-residue acetyltransferase] S-acetyldihydrolipoyllysine + Thiamine diphosphate ⇌ 2-Hydroxyethyl-ThPP + Enzyme N6-(lipoyl)lysine in the intracellular. R03270 (EC 1.2.4.1), encoded by HPPC18_05495 or HPPC18_05500 or HPPC18_05505 or HPPC18_05510.
- H(+) + H(+) + pyruvate + Thiamine diphosphate ⇌ CO(2) + 2-Hydroxyethyl-ThPP in the intracellular. pyruvate:thiamin diphosphate acetaldehydetransferase (decarboxylating) (EC 1.2.4.1, 2.2.1.6, 4.1.1.1), encoded by HPPC18_05495 or HPPC18_05500 or HPPC18_05505 or HPPC18_05510.
- H(+) + CO(2) + reduced ferredoxin + acetyl-CoA(4-) ⇌ CoA + oxidized ferredoxin + pyruvate in the intracellular. pyruvate:ferredoxin 2-oxidoreductase (CoA-acetylating) (EC 1.2.7.-, 1.2.7.1), encoded by HPPC18_05495 or HPPC18_05500 or HPPC18_05505 or HPPC18_05510.
- pyruvate + ATP ⇌ H(+) + ADP + phosphoenolpyruvate in the intracellular. ATP:pyruvate 2-O-phosphotransferase (EC 2.7.1.40), encoded by HPPC18_00985 or HPPC18_00620.
- H2O + phosphoenolpyruvate ⇌ 2-phospho-D-glycerate in the intracellular. 2-phospho-D-glycerate hydro-lyase (phosphoenolpyruvate-forming) (EC 4.2.1.11), encoded by HPPC18_00780.
- 3-phospho-D-glycerate ⇌ 2-phospho-D-glycerate in the intracellular. 2-Phospho-D-glycerate 2,3-phosphomutase (EC 5.4.2.1, 5.4.2.4), encoded by HPPC18_04790.
- H2O + D-fructofuranose 1,6-bisphosphate(4-) ⇌ beta-D-fructofuranose 6-phosphate(2-) + phosphate in the intracellular. D-Fructose-1,6-bisphosphate 1-phosphohydrolase (EC 3.1.3.11), encoded by HPPC18_06840.
- beta-D-fructofuranose 6-phosphate(2-) ⇌ alpha-D-glucose 6-phosphate(2-) in the intracellular. alpha-D-Glucose 6-phosphate ketol-isomerase (EC 5.3.1.9), encoded by HPPC18_05800.
- alpha-D-glucose 6-phosphate(2-) ⇌ alpha-D-glucose 1-phosphate(2-) in the intracellular. alpha-D-Glucose 1-phosphate 1,6-phosphomutase (EC 5.4.2.10, 5.4.2.2, 5.4.2.5, 5.4.2.6, 5.4.2.8), encoded by HPPC18_06365.
- alpha-D-glucose 6-phosphate(2-) ⇌ beta-D-glucose 6-phosphate(2-) in the intracellular. alpha-D-Glucose 6-phosphate ketol-isomerase (EC 5.1.3.15, 5.3.1.9), encoded by HPPC18_05800.
- beta-D-fructofuranose 6-phosphate(2-) ⇌ beta-D-glucose 6-phosphate(2-) in the intracellular. D-glucose-6-phosphate aldose-ketose-isomerase (EC 5.3.1.9), encoded by HPPC18_05800.
- H(+) + beta-D-glucose 6-phosphate(2-) + ADP ⇌ beta-D-glucose + ATP in the intracellular. ATP:beta-D-glucose 6-phosphotransferase (EC 2.7.1.1, 2.7.1.2), encoded by HPPC18_05465.
- beta-D-glucose + an oligophosphate ⇌ an oligophosphate + beta-D-glucose 6-phosphate(2-) in the intracellular. Polyphosphate:D-glucose 6-phosphotransferase (EC 2.7.1.63), encoded by HPPC18_05465.
- an oligophosphate + alpha-D-glucose ⇌ an oligophosphate + alpha-D-glucose 6-phosphate(2-) in the intracellular. Polyphosphate:D-glucose 6-phosphotransferase (EC 2.7.1.63), encoded by HPPC18_05465.
- H(+) + alpha-D-glucose 6-phosphate(2-) + ADP ⇌ ATP + alpha-D-glucose in the intracellular. ATP:alpha-D-glucose 6-phosphotransferase (EC 2.7.1.1, 2.7.1.2), encoded by HPPC18_05465.
- H2O + alpha-D-glucose 6-phosphate(2-) ⇌ phosphate + alpha-D-glucose in the intracellular. alpha-D-Glucose 6-phosphate phosphohydrolase (EC 3.1.3.9), encoded by HPPC18_05465.
- H(+) + AMP + alpha-D-glucose 6-phosphate(2-) ⇌ ADP + alpha-D-glucose in the intracellular. ADP:D-glucose 6-phosphotransferase (EC 2.7.1.147), encoded by HPPC18_05465.
- H(+) + AMP + beta-D-glucose 6-phosphate(2-) ⇌ beta-D-glucose + ADP in the intracellular. ADP:D-glucose 6-phosphotransferase (EC 2.7.1.147), encoded by HPPC18_05465.
- H(+) + D-fructofuranose 1,6-bisphosphate(4-) + ADP ⇌ ATP + beta-D-fructofuranose 6-phosphate(2-) in the intracellular. ATP:D-fructose-6-phosphate 1-phosphotransferase (EC 2.7.1.11), encoded by HPPC18_06840.
- H(+) + AMP + D-fructofuranose 1,6-bisphosphate(4-) ⇌ ADP + beta-D-fructofuranose 6-phosphate(2-) in the intracellular. ADP:D-fructose-6-phosphate 1-phosphotransferase (EC 2.7.1.146), encoded by HPPC18_06840.
- 3-phosphonato-D-glyceroyl phosphate(4-) + ADP ⇌ 3-phospho-D-glycerate + ATP in the intracellular. ATP:3-phospho-D-glycerate 1-phosphotransferase (EC 2.7.2.3), encoded by HPPC18_06725.

Genes: HPPC18_00880, HPPC18_00780, HPPC18_04790, HPPC18_04525, HPPC18_06730, HPPC18_00965, HPPC18_06840, HPPC18_05800, HPPC18_06365, HPPC18_05465, HPPC18_06725, HPPC18_05495, HPPC18_05500, HPPC18_05505, HPPC18_05510, HPPC18_00985, HPPC18_00620, HPPC18_02830, HPPC18_02835, HPPC18_02840, HPPC18_02845